# Fluorobenzoate degradation - Acinetobacter sp. A1-4-2
KEGG pathway acaz00364
Organism: Acinetobacter sp. A1-4-2 (Prokaryotes > Bacteria > other Gammaproteobacteria > Acinetobacter)
Genes are placed on KEGG's reference pathway by orthology. The organism may not use every step.
Only part of this genome's gene assignments is listed here.
Class: Metabolism > Xenobiotics biodegradation and metabolism

Reactions:
2-Fluorobenzoate => 2-Fluorocyclohexadiene-cis,cis-1,2-diol-1-carboxylate. 2-Fluorobenzoate + NADH + H+ + Oxygen <=> 2-Fluorocyclohexadiene-cis,cis-1,2-diol-1-carboxylate + NAD+ (R08100, EC 1.14.12.10). Catalysed by benzoate/toluate 1,2-dioxygenase subunit alpha: benA (ABJ384_07510); benzoate/toluate 1,2-dioxygenase subunit beta: benB (ABJ384_07505); benzoate/toluate 1,2-dioxygenase reductase component: benC (ABJ384_07500).
2-Fluorobenzoate => 6-Fluorocyclohexadiene-cis,cis-1,2-diol-1-carboxylate. 2-Fluorobenzoate + NADH + H+ + Oxygen <=> 6-Fluorocyclohexadiene-cis,cis-1,2-diol-1-carboxylate + NAD+ (R08101, EC 1.14.12.10). Catalysed by benzoate/toluate 1,2-dioxygenase subunit alpha: benA; benzoate/toluate 1,2-dioxygenase subunit beta: benB; benzoate/toluate 1,2-dioxygenase reductase component: benC.
3-Fluorocatechol => 2-Fluoro-cis,cis-muconate. 3-Fluorocatechol + Oxygen <=> 2-Fluoro-cis,cis-muconate (R08114, EC 1.13.11.1). Catalysed by catechol 1,2-dioxygenase: catA (ABJ384_05290), catA (ABJ384_07515).
4-Fluorocatechol => 3-Fluoro-cis,cis-muconate. 4-Fluorocatechol + Oxygen <=> 3-Fluoro-cis,cis-muconate (R08115, EC 1.13.11.1). Catalysed by catechol 1,2-dioxygenase: catA.
3-Fluorobenzoate => 3-Fluorocyclohexadiene-cis,cis-1,2-diol-1-carboxylate. 3-Fluorobenzoate + NADH + Oxygen + H+ <=> 3-Fluorocyclohexadiene-cis,cis-1,2-diol-1-carboxylate + NAD+ (R08108, EC 1.14.12.10). Catalysed by benzoate/toluate 1,2-dioxygenase subunit alpha: benA; benzoate/toluate 1,2-dioxygenase subunit beta: benB; benzoate/toluate 1,2-dioxygenase reductase component: benC.
3-Fluorocyclohexadiene-cis,cis-1,2-diol-1-carboxylate => 3-Fluorocatechol. 3-Fluorocyclohexadiene-cis,cis-1,2-diol-1-carboxylate + NAD+ <=> 3-Fluorocatechol + NADH + CO2 + H+ (R08111, EC 1.3.1.25). Catalysed by dihydroxycyclohexadiene carboxylate dehydrogenase: benD (ABJ384_07495).
3-Fluorobenzoate => 5-Fluorocyclohexadiene-cis,cis-1,2-diol-1-carboxylate. 3-Fluorobenzoate + NADH + H+ + Oxygen <=> 5-Fluorocyclohexadiene-cis,cis-1,2-diol-1-carboxylate + NAD+ (R08109, EC 1.14.12.10). Catalysed by benzoate/toluate 1,2-dioxygenase subunit alpha: benA; benzoate/toluate 1,2-dioxygenase subunit beta: benB; benzoate/toluate 1,2-dioxygenase reductase component: benC.
5-Fluorocyclohexadiene-cis,cis-1,2-diol-1-carboxylate => 4-Fluorocatechol. 5-Fluorocyclohexadiene-cis,cis-1,2-diol-1-carboxylate + NAD+ <=> 4-Fluorocatechol + NADH + CO2 + H+ (R08112, EC 1.3.1.25). Catalysed by dihydroxycyclohexadiene carboxylate dehydrogenase: benD.
4-Fluorobenzoate => 4-Fluorocyclohexadiene-cis,cis-1,2-diol-1-carboxylate. 4-Fluorobenzoate + NADH + H+ + Oxygen <=> 4-Fluorocyclohexadiene-cis,cis-1,2-diol-1-carboxylate + NAD+ (R08110, EC 1.14.12.10). Catalysed by benzoate/toluate 1,2-dioxygenase subunit alpha: benA; benzoate/toluate 1,2-dioxygenase subunit beta: benB; benzoate/toluate 1,2-dioxygenase reductase component: benC.
4-Fluorocyclohexadiene-cis,cis-1,2-diol-1-carboxylate => 4-Fluorocatechol. 4-Fluorocyclohexadiene-cis,cis-1,2-diol-1-carboxylate + NAD+ <=> 4-Fluorocatechol + NADH + CO2 + H+ (R08113, EC 1.3.1.25). Catalysed by dihydroxycyclohexadiene carboxylate dehydrogenase: benD.
